AGORA2 Streptococcus pneumoniae SP6 BS73: Pyrimidine catabolism
Organism: Streptococcus pneumoniae SP6 BS73
7 reactions and 7 genes.

1. DCMP Deaminase (DCMPDA), EC 3.5.4.12
   dCMP + H2O + H+ <-> dUMP + Ammonium  (cytosol)
   Genes: CGSSP6BS73_RS22075
   Rhea 22927; KEGG R01663; MetaNetX MNXR97185

2. Deoxycytidine Deaminase (DCYTD), EC 3.5.4.5
   Deoxycytidine + H2O + H+ -> Deoxyuridine + Ammonium  (cytosol)
   Genes: CGSSP6BS73_RS23955 or CGSSP6BS73_RS24480
   Rhea 13436; KEGG R02485; MetaNetX MNXR97207

3. NAD dependent dihydoorotic acid dehydrogenase (DHORDnad)
   (S)-dihydroorotate + NAD+ -> H+ + NADH + Orotate  (cytosol)
   Genes: 406557.5.638_11.peg

4. DUTP Diphosphatase (DUTPDP), EC 3.6.1.-, 3.6.1.23, 3.6.1.9
   dUTP + H2O -> dUMP + H+ + Diphosphate  (cytosol)
   Genes: CGSSP6BS73_RS13500
   Rhea 10251; KEGG R02100; MetaNetX MNXR97822

5. Cytidine Deaminase (CYTD), EC 3.5.4.5
   Cytidine + H2O + H+ -> Ammonium + Uridine  (cytosol)
   Genes: CGSSP6BS73_RS24480 or CGSSP6BS73_RS23955
   Rhea 16072; KEGG R01878; MetaNetX MNXR97039

6. Pyrimidine-Nucleoside Phosphorylase (Uracil) (PYNP2r), EC 2.4.2.2, 2.4.2.3
   phosphate + Uridine <-> alpha-D-Ribose 1-phosphate + uracil  (cytosol)
   Genes: CGSSP6BS73_RS23945 or CGSSP6BS73_RS13770
   Rhea 24391; KEGG R01876; MetaNetX MNXR103377

7. pyrimidine nucleoside phosphorylase cytosine (PYNP1r), EC 2.4.2.2
   cytosine + alpha-D-Ribose 1-phosphate <-> Cytidine + phosphate  (cytosol)
   Genes: CGSSP6BS73_RS23945
   MetaNetX MNXR4547